One subsystem of KBase model GCF_001865855.1, a genome-scale metabolic model of Nocardia seriolae: 56 reactions and 56 genes.
The model file names no subsystems; reactions are grouped by the subsystem or pathway that their identifiers have in BiGG, VMH, KEGG or MetaCyc, so a group may be only a fragment of its pathway.

- H2O [cytosol] + ATP [cytosol] + Pb [cytosol] → ADP [cytosol] + Phosphate [cytosol] + H+ [cytosol] + Pb [extracellular space]. Lead (Pb+2) ABC transporter, encoded by NS506_RS07985 and NS506_RS23130.
- Glycine [extracellular space] + H+ [extracellular space] ⇌ Glycine [cytosol] + H+ [cytosol]. glycine transport in/out via proton symport (EC 2.A.3.1.-), encoded by NS506_RS26535.
- H2O [cytosol] + ATP [cytosol] + L-alanylglycine [extracellular space] → ADP [cytosol] + Phosphate [cytosol] + H+ [cytosol] + L-alanylglycine [cytosol]. oligopeptide-transporting ATPase (EC 3.6.3.23, 3.A.1.5.-), encoded by (NS506_RS03650 and NS506_RS06735) or NS506_RS01885 or (NS506_RS10760 and NS506_RS06720 and NS506_RS27205 and NS506_RS03630 and NS506_RS03635 and NS506_RS03640).
- H2O [cytosol] + ATP [cytosol] + ala-L-Thr-L [extracellular space] → ADP [cytosol] + Phosphate [cytosol] + H+ [cytosol] + ala-L-Thr-L [cytosol]. Dipeptide transport via ABC system (ala-thr) (EC 3.A.1.5.-), encoded by (NS506_RS03650 and NS506_RS06735) or NS506_RS01885 or (NS506_RS10760 and NS506_RS06720 and NS506_RS27205 and NS506_RS03630 and NS506_RS03635 and NS506_RS03640).
- H2O [cytosol] + ATP [cytosol] + ala-L-glu-L [extracellular space] → ADP [cytosol] + Phosphate [cytosol] + H+ [cytosol] + ala-L-glu-L [cytosol]. Dipeptide transport via ABC system (ala-glu) (EC 3.A.1.5.-), encoded by (NS506_RS03650 and NS506_RS06735) or NS506_RS01885 or (NS506_RS10760 and NS506_RS06720 and NS506_RS27205 and NS506_RS03630 and NS506_RS03635 and NS506_RS03640).
- Phosphoenolpyruvate [cytosol] + Salicin [extracellular space] ⇌ Pyruvate [cytosol] + Salicin-6P [cytosol]. salicin transport via PEP:Pyr PTS, encoded by NS506_RS20465 and NS506_RS20460.
- H2O [cytosol] + ATP [cytosol] + Cys-Gly [extracellular space] → ADP [cytosol] + Phosphate [cytosol] + H+ [cytosol] + Cys-Gly [cytosol]. oligopeptide-transporting ATPase (EC 3.6.3.23, 3.A.1.5.-), encoded by (NS506_RS03650 and NS506_RS06735) or NS506_RS01885 or (NS506_RS10760 and NS506_RS06720 and NS506_RS27205 and NS506_RS03630 and NS506_RS03635 and NS506_RS03640).
- NH3 [extracellular space] ⇌ NH3 [cytosol]. Ammonia transport via diffusion, encoded by NS506_RS13445 and NS506_RS04485 and NS506_RS31445.
- H2O [cytosol] + ATP [cytosol] + Ni2+ [extracellular space] → ADP [cytosol] + Phosphate [cytosol] + H+ [cytosol] + Ni2+ [cytosol]. nickel transport via ABC system (EC 3.6.3.24, 7.2.2.i), encoded by NS506_RS04135.
- H2O [cytosol] + ATP [cytosol] + hexanesulfonate [extracellular space] → ADP [cytosol] + Phosphate [cytosol] + H+ [cytosol] + hexanesulfonate [cytosol]. hexanesulfonate transport via ABC system, encoded by NS506_RS33965 and NS506_RS33975 and NS506_RS33970.
- H2O [cytosol] + ATP [cytosol] + Gly-Met [extracellular space] → ADP [cytosol] + Phosphate [cytosol] + H+ [cytosol] + Gly-Met [cytosol]. oligopeptide-transporting ATPase (EC 3.6.3.23, 3.A.1.5.-), encoded by (NS506_RS03650 and NS506_RS06735) or NS506_RS01885 or (NS506_RS10760 and NS506_RS06720 and NS506_RS27205 and NS506_RS03630 and NS506_RS03635 and NS506_RS03640).
- 0.5 O2 [cytosol] + 2.5 H+ [cytosol] + Ubiquinol-8 [cytosol] → H2O [cytosol] + 2.5 H+ [extracellular space] + Ubiquinone-8 [cytosol]. cytochrome oxidase bo3 (ubiquinol-8: 2.5 protons), encoded by (NS506_RS06770 and NS506_RS06775) or (NS506_RS35740 and NS506_RS33215) or (NS506_RS16025 and NS506_RS16030) or (NS506_RS06785 and NS506_RS06780).
- H2O [cytosol] + ATP [cytosol] + ala-L-asp-L [extracellular space] → ADP [cytosol] + Phosphate [cytosol] + H+ [cytosol] + ala-L-asp-L [cytosol]. oligopeptide-transporting ATPase (EC 3.6.3.23, 3.A.1.5.-), encoded by (NS506_RS03650 and NS506_RS06735) or NS506_RS01885 or (NS506_RS10760 and NS506_RS06720 and NS506_RS27205 and NS506_RS03630 and NS506_RS03635 and NS506_RS03640).
- H2O [cytosol] + ATP [cytosol] + Gly-Phe [extracellular space] → ADP [cytosol] + Phosphate [cytosol] + H+ [cytosol] + Gly-Phe [cytosol]. Gly-Phe ABC transporters (EC 3.A.1.5.-), encoded by (NS506_RS03650 and NS506_RS06735) or NS506_RS01885 or (NS506_RS10760 and NS506_RS06720 and NS506_RS27205 and NS506_RS03630 and NS506_RS03635 and NS506_RS03640).
- H+ [extracellular space] + D-Serine [extracellular space] ⇌ H+ [cytosol] + D-Serine [cytosol]. D-serine transport via proton symport (EC 2.A.3.1.-), encoded by NS506_RS26535.
- L-Serine [extracellular space] + H+ [extracellular space] ⇌ L-Serine [cytosol] + H+ [cytosol]. SERt2 (EC 2.A.42.-.-), encoded by NS506_RS26535.
- H2O [cytosol] + ATP [cytosol] + Gly-Cys [extracellular space] → ADP [cytosol] + Phosphate [cytosol] + H+ [cytosol] + Gly-Cys [cytosol]. Gly-Cys ABC transporters (EC 3.A.1.5.-), encoded by (NS506_RS03650 and NS506_RS06735) or NS506_RS01885 or (NS506_RS10760 and NS506_RS06720 and NS506_RS27205 and NS506_RS03630 and NS506_RS03635 and NS506_RS03640).
- H2O [cytosol] + ATP [cytosol] + Gly-Gln [extracellular space] → ADP [cytosol] + Phosphate [cytosol] + H+ [cytosol] + Gly-Gln [cytosol]. oligopeptide-transporting ATPase (EC 3.6.3.23, 3.A.1.5.-), encoded by (NS506_RS03650 and NS506_RS06735) or NS506_RS01885 or (NS506_RS10760 and NS506_RS06720 and NS506_RS27205 and NS506_RS03630 and NS506_RS03635 and NS506_RS03640).
- H+ [extracellular space] + D-Alanine [extracellular space] ⇌ H+ [cytosol] + D-Alanine [cytosol]. D-alanine transport via proton symport (EC 2.A.3.1.-), encoded by NS506_RS26535 or NS506_RS26535.
- H2O [cytosol] + ATP [cytosol] + Thyminose [extracellular space] → ADP [cytosol] + Phosphate [cytosol] + H+ [cytosol] + Thyminose [cytosol]. monosaccharide-transporting ATPase (EC 3.6.3.17), encoded by NS506_RS19095 and NS506_RS19100.
- Arsenate [cytosol] → Arsenate [extracellular space]. Arsenate transporter, encoded by NS506_RS04540.
- Zn2+ [cytosol] + H+ [extracellular space] + K+ [extracellular space] ⇌ Zn2+ [extracellular space] + H+ [cytosol] + K+ [cytosol]. ZN2t4, encoded by NS506_RS37535.
- L-Tryptophan [extracellular space] + H+ [extracellular space] ⇌ L-Tryptophan [cytosol] + H+ [cytosol]. L-tryptophan transport in via proton symport (EC 2.A.3.1.-), encoded by NS506_RS06215.
- H2O [cytosol] + ATP [cytosol] + Gly-Tyr [extracellular space] → ADP [cytosol] + Phosphate [cytosol] + H+ [cytosol] + Gly-Tyr [cytosol]. Gly-Try ABC transporters (EC 3.A.1.5.-), encoded by (NS506_RS03650 and NS506_RS06735) or NS506_RS01885 or (NS506_RS10760 and NS506_RS06720 and NS506_RS27205 and NS506_RS03630 and NS506_RS03635 and NS506_RS03640).
- H+ [cytosol] + Na+ [extracellular space] ⇌ H+ [extracellular space] + Na+ [cytosol]. Proton sodium antiport, encoded by NS506_RS01895 or (NS506_RS01995 and NS506_RS28590 and NS506_RS23295) or (NS506_RS01995 and NS506_RS28590 and NS506_RS23295).
- Co2+ [cytosol] ⇌ Co2+ [extracellular space]. cobalt transport in/out via permease (no H+), encoded by NS506_RS09505.
- Cl- [cytosol] ⇌ Cl- [extracellular space]. chlorideion transport out via diffusion, encoded by NS506_RS18145.
- H2O [cytosol] + ATP [cytosol] + Ala-Leu [extracellular space] → ADP [cytosol] + Phosphate [cytosol] + H+ [cytosol] + Ala-Leu [cytosol]. oligopeptide-transporting ATPase (EC 3.6.3.23, 3.A.1.5.-), encoded by (NS506_RS03650 and NS506_RS06735) or NS506_RS01885 or (NS506_RS10760 and NS506_RS06720 and NS506_RS27205 and NS506_RS03630 and NS506_RS03635 and NS506_RS03640).
- H2O [cytosol] + ATP [cytosol] + Nitrate [extracellular space] → ADP [cytosol] + Phosphate [cytosol] + H+ [cytosol] + Nitrate [cytosol]. nitrate-transporting ATPase (EC 3.6.3.26, 7.3.2.e), encoded by NS506_RS16455.
- H+ [extracellular space] + Nitrate [extracellular space] ⇌ H+ [cytosol] + Nitrate [cytosol]. nitrate transport in via proton symport, encoded by NS506_RS10440 and NS506_RS10425.
- H+ [extracellular space] + K+ [extracellular space] + Cd2+ [cytosol] ⇌ H+ [cytosol] + K+ [cytosol] + Cd2+ [extracellular space]. cadminum transport out via antiport, encoded by NS506_RS37535.
- H2O [cytosol] + ATP [cytosol] + L-Cysteate [extracellular space] → ADP [cytosol] + Phosphate [cytosol] + H+ [cytosol] + L-Cysteate [cytosol]. cysteate transport via ABC system, encoded by NS506_RS33965 and NS506_RS33975 and NS506_RS33970.
- H2O [cytosol] + ATP [cytosol] + gly-asp-L [extracellular space] → ADP [cytosol] + Phosphate [cytosol] + H+ [cytosol] + gly-asp-L [cytosol]. oligopeptide-transporting ATPase (EC 3.6.3.23), encoded by (NS506_RS03650 and NS506_RS06735) or NS506_RS01885 or (NS506_RS10760 and NS506_RS06720 and NS506_RS27205 and NS506_RS03630 and NS506_RS03635 and NS506_RS03640).
- H2O [cytosol] + ATP [cytosol] + MOPS [extracellular space] → ADP [cytosol] + Phosphate [cytosol] + H+ [cytosol] + MOPS [cytosol]. MOPS transport via ABC system, encoded by NS506_RS33965 and NS506_RS33975 and NS506_RS33970.
- H+ [extracellular space] + HYXN [extracellular space] ⇌ H+ [cytosol] + HYXN [cytosol]. Hypoxanthine ion-coupled transport, encoded by NS506_RS20755 and NS506_RS34830.
- H2O [cytosol] + ATP [cytosol] + gly-pro-L [extracellular space] → ADP [cytosol] + Phosphate [cytosol] + H+ [cytosol] + gly-pro-L [cytosol]. Dipeptide transport via ABC system (gly-pro-L) (EC 3.A.1.5.-), encoded by (NS506_RS03650 and NS506_RS06735) or NS506_RS01885 or (NS506_RS10760 and NS506_RS06720 and NS506_RS27205 and NS506_RS03630 and NS506_RS03635 and NS506_RS03640).
- Sulfate [extracellular space] + H+ [extracellular space] ⇌ Sulfate [cytosol] + H+ [cytosol]. sulfate transport in via proton symport (EC 2.A.53.-.-), encoded by NS506_RS19520 and NS506_RS18775.
- 0.5 O2 [cytosol] + 6 H+ [cytosol] + 2 Cytochrome c2+ [cytosol] ⇌ H2O [cytosol] + 4 H+ [extracellular space] + 2 Cytochrome c3+ [cytosol]. cytochrome-c oxidase (H+/e- = 2) (EC 1.9.3.1), encoded by NS506_RS37570 and NS506_RS04830 and NS506_RS16015 and NS506_RS32555 and NS506_RS05265 and NS506_RS15805.
- H2O [cytosol] + ATP [cytosol] + D-Ribose [cytosol] → ADP [cytosol] + Phosphate [cytosol] + H+ [cytosol] + D-Ribose [extracellular space]. D-ribose transport out via ABC system (EC 3.A.1.2.-), encoded by NS506_RS19095 and NS506_RS19100.
- H2O [cytosol] + ATP [cytosol] + Gly-Leu [extracellular space] → ADP [cytosol] + Phosphate [cytosol] + H+ [cytosol] + Gly-Leu [cytosol]. Gly-Leu ABC transporters (EC 3.A.1.5.-), encoded by (NS506_RS03650 and NS506_RS06735) or NS506_RS01885 or (NS506_RS10760 and NS506_RS06720 and NS506_RS27205 and NS506_RS03630 and NS506_RS03635 and NS506_RS03640).
- H+ [extracellular space] + L-Tyrosine [extracellular space] ⇌ H+ [cytosol] + L-Tyrosine [cytosol]. TYRt6 (EC 2.A.3.1.-), encoded by NS506_RS06215.
- H2O [cytosol] + ATP [cytosol] + BIOT [extracellular space] → ADP [cytosol] + Phosphate [cytosol] + H+ [cytosol] + BIOT [cytosol]. Biotin ABC transporter, encoded by NS506_RS14105.
- O2 [extracellular space] ⇌ O2 [cytosol]. O2 transport via diffusion, no gene assigned.
- H+ [extracellular space] + Choline [extracellular space] ⇌ H+ [cytosol] + Choline [cytosol]. choline transport via proton symport, encoded by NS506_RS12520.
- H2O [cytosol] + ATP [cytosol] + gly-glu-L [extracellular space] → ADP [cytosol] + Phosphate [cytosol] + H+ [cytosol] + gly-glu-L [cytosol]. Dipeptide transport via ABC system (gly-glu), encoded by (NS506_RS03650 and NS506_RS06735) or NS506_RS01885 or (NS506_RS10760 and NS506_RS06720 and NS506_RS27205 and NS506_RS03630 and NS506_RS03635 and NS506_RS03640).
- H2O [cytosol] + ATP [cytosol] + Ala-Gln [extracellular space] → ADP [cytosol] + Phosphate [cytosol] + H+ [cytosol] + Ala-Gln [cytosol]. oligopeptide-transporting ATPase (EC 3.6.3.23, 3.A.1.5.-), encoded by (NS506_RS03650 and NS506_RS06735) or NS506_RS01885 or (NS506_RS10760 and NS506_RS06720 and NS506_RS27205 and NS506_RS03630 and NS506_RS03635 and NS506_RS03640).
- H+ [extracellular space] + Uracil [extracellular space] ⇌ H+ [cytosol] + Uracil [cytosol]. Uracil permease (EC 2.A.40.-.-), encoded by NS506_RS06280.
- H2O [cytosol] + ATP [cytosol] + met-L-ala-L [extracellular space] → ADP [cytosol] + Phosphate [cytosol] + H+ [cytosol] + met-L-ala-L [cytosol]. Dipeptide transport via ABC system (met-ala) (EC 3.A.1.5.-), encoded by (NS506_RS03650 and NS506_RS06735) or NS506_RS01885 or (NS506_RS10760 and NS506_RS06720 and NS506_RS27205 and NS506_RS03630 and NS506_RS03635 and NS506_RS03640).
- H2O [cytosol] + ATP [cytosol] + gly-asn-L [extracellular space] → ADP [cytosol] + Phosphate [cytosol] + H+ [cytosol] + gly-asn-L [cytosol]. Dipeptide transport via ABC system (gly-asn) (EC 3.A.1.5.-), encoded by (NS506_RS03650 and NS506_RS06735) or NS506_RS01885 or (NS506_RS10760 and NS506_RS06720 and NS506_RS27205 and NS506_RS03630 and NS506_RS03635 and NS506_RS03640).
- H2O [cytosol] + ATP [cytosol] + Ala-His [extracellular space] → ADP [cytosol] + Phosphate [cytosol] + H+ [cytosol] + Ala-His [cytosol]. oligopeptide-transporting ATPase (EC 3.6.3.23, 3.A.1.5.-), encoded by (NS506_RS03650 and NS506_RS06735) or NS506_RS01885 or (NS506_RS10760 and NS506_RS06720 and NS506_RS27205 and NS506_RS03630 and NS506_RS03635 and NS506_RS03640).
- L-Phenylalanine [extracellular space] + H+ [extracellular space] ⇌ L-Phenylalanine [cytosol] + H+ [cytosol]. PHEt6 (EC 2.A.3.1.-), encoded by NS506_RS06215.
- CO2 [extracellular space] ⇌ CO2 [cytosol]. CO2 transporter via diffusion, no gene assigned.
- H2O [cytosol] + ATP [cytosol] + Cu2+ [extracellular space] → ADP [cytosol] + Phosphate [cytosol] + Cu2+ [cytosol] + H+ [cytosol]. Copper transport via ABC system, encoded by NS506_RS07985 and NS506_RS23130.
- H2O [cytosol] + ATP [cytosol] + Cu2+ [cytosol] → ADP [cytosol] + Phosphate [cytosol] + Cu2+ [extracellular space] + H+ [cytosol]. Copper-transporting ATPase (EC 3.6.3.-, 3.6.3.4, 3.A.3.-.-), encoded by NS506_RS07985 and NS506_RS23130.
- H2O [cytosol] + ATP [cytosol] + Mg [extracellular space] → ADP [cytosol] + Phosphate [cytosol] + H+ [cytosol] + Mg [cytosol]. Mg2+-importing ATPase (EC 3.6.3.2, 7.2.2.m), no gene assigned.
- Mg [cytosol] ⇌ Mg [extracellular space]. magnesium transport in/out via permease (no H+) (EC 1.A.35.-.-), encoded by NS506_RS09505.

Genes: NS506_RS07985, NS506_RS23130, NS506_RS26535, NS506_RS03650, NS506_RS06735, NS506_RS01885, NS506_RS10760, NS506_RS06720, NS506_RS27205, NS506_RS03630, NS506_RS03635, NS506_RS03640, NS506_RS20465, NS506_RS20460, NS506_RS13445, NS506_RS04485, NS506_RS31445, NS506_RS04135, NS506_RS33965, NS506_RS33975, NS506_RS33970, NS506_RS06770, NS506_RS06775, NS506_RS35740, NS506_RS33215, NS506_RS16025, NS506_RS16030, NS506_RS06785, NS506_RS06780, NS506_RS19095, NS506_RS19100, NS506_RS04540, NS506_RS37535, NS506_RS06215, NS506_RS01895, NS506_RS01995, NS506_RS28590, NS506_RS23295, NS506_RS09505, NS506_RS18145, NS506_RS16455, NS506_RS10440, NS506_RS10425, NS506_RS20755, NS506_RS34830, NS506_RS19520, NS506_RS18775, NS506_RS37570, NS506_RS04830, NS506_RS16015, NS506_RS32555, NS506_RS05265, NS506_RS15805, NS506_RS14105, NS506_RS12520, NS506_RS06280

Subsystem: Transport